Cardiolipin Biosynthesis CL(i-16:0/17:0/i-19:0/20:0) (PW239718)

Organism: Homo sapiens
Category: Metabolic

Description
Cardiolipin (CL) is an important component of the inner mitochondrial membrane where it constitutes about 20% of the total lipid composition. It is essential for the optimal function of numerous enzymes that are involved in mitochondrial energy metabolism (Wikipedia). Cardiolipin biosynthesis occurs mainly in the mitochondria, but there also exists an alternative synthesis route for CDP-diacylglycerol that takes place in the endoplasmic reticulum. This second route may supplement this pathway. All membrane-localized enzymes are coloured dark green in the image. First, dihydroxyacetone phosphate (or glycerone phosphate) from glycolysis is used by the cytosolic enzyme glycerol-3-phosphate dehydrogenase [NAD(+)] to synthesize sn-glycerol 3-phosphate. Second, the mitochondrial outer membrane enzyme glycerol-3-phosphate acyltransferase esterifies an acyl-group to the sn-1 position of sn-glycerol 3-phosphate to form 1-acyl-sn-glycerol 3-phosphate (lysophosphatidic acid or LPA). Third, the enzyme 1-acyl-sn-glycerol-3-phosphate acyltransferase converts LPA into phosphatidic acid (PA or 1,2-diacyl-sn-glycerol 3-phosphate) by esterifying an acyl-group to the sn-2 position of the glycerol backbone. PA is then transferred to the inner mitochondrial membrane to continue cardiolipin synthesis. Fourth, magnesium-dependent phosphatidate cytidylyltransferase catalyzes the conversion of PA into CDP-diacylglycerol. Fifth, CDP-diacylglycerol--glycerol-3-phosphate 3-phosphatidyltransferase synthesizes phosphatidylglycerophosphate (PGP). Sixth, phosphatidylglycerophosphatase and protein-tyrosine phosphatase dephosphorylates PGP to form phosphatidylglycerol (PG). Last, cardiolipin synthase catalyzes the synthesis of cardiolipin by transferring a phosphatidyl group from a second CDP-diacylglycerol to PG. It requires a divalent metal cation cofactor.

Proteins
Glycerol-3-phosphate dehydrogenase [NAD(+)], cytoplasmic (GPD1, P21695); 1-Acyl-sn-glycerol-3-phosphate acyltransferase epsilon (AGPAT5, Q9NUQ2); Phosphatidate cytidylyltransferase 2 (CDS2, O95674); CDP-diacylglycerol--glycerol-3-phosphate 3-phosphatidyltransferase, mitochondrial (PGS1, Q32NB8); Phosphatidylglycerophosphatase and protein-tyrosine phosphatase 1 (PTPMT1, Q8WUK0); Cardiolipin synthase (CRLS1, Q9UJA2); Glycerol-3-phosphate acyltransferase

Genes in the diagram
GPAM

Metabolites
Coenzyme A; Cytidine monophosphate; Cytidine triphosphate; Dihydroxyacetone phosphate; Glycerol 3-phosphate; Heptadecanoyl-CoA; Hydrogen Ion; Isohexadecanoyl-CoA; NAD; NADH; PG(16:0/16:0); Phosphate; Pyrophosphate; Water

Reactions among these elements
1. Dihydroxyacetone phosphate + NADH => Glycerol 3-phosphate + NAD; catalysed by Glycerol-3-phosphate dehydrogenase [NAD(+)], cytoplasmic (GPD1)

References
PMID 16678169, PMID 21173190, PMID 22409430, PMID 16460752